ecoli_k12_genome (kshitijtandon/fisabio-gapseq-workshop): inosine 5'-phosphate degradation
Organism: an organism or community that the file does not name
30 reactions and 13 genes.

reaction | equation | compartment | EC | gene rule | PMID
Adenosine 5'-monophosphate phosphohydrolase | H2O + AMP -> Phosphate + Adenosine | cytosol | 3.1.3.5 | NP_415013.1 or NP_415201.1 or NP_417224.1 | -
Adenosine:phosphate alpha-D-ribosyltransferase | Phosphate + Adenosine <-> Adenine + Ribose 1-phosphate | cytosol | 2.4.2.1 | NP_416902.1 or NP_417084.1 or NP_418801.1 | -
Deoxyadenosine:orthophosphate ribosyltransferase | Phosphate + Deoxyadenosine <-> Adenine + deoxyribose-1-phosphate | cytosol | 2.4.2.1 | NP_416902.1 or NP_417084.1 or NP_418801.1 | -
Deoxyguanosine:orthophosphate ribosyltransferase | Phosphate + Deoxyguanosine <-> Guanine + deoxyribose-1-phosphate | cytosol | 2.4.2.1 | NP_416902.1 or NP_417084.1 or NP_418799.1 or NP_418801.1 | -
guanosine:phosphate alpha-D-ribosyltransferase | Phosphate + Guanosine <-> Ribose 1-phosphate + Guanine | cytosol | 2.4.2.1 | NP_416902.1 or NP_417084.1 or NP_418801.1 | -
inosine:phosphate alpha-D-ribosyltransferase | Phosphate + Inosine <-> Ribose 1-phosphate + HYXN | cytosol | 2.4.2.1 | NP_416902.1 or NP_417084.1 or NP_418801.1 | -
hypoxanthine:NAD+ oxidoreductase | H2O + NAD + HYXN <-> H+ + NADH + XAN | cytosol | 1.17.1.4, 1.1.1.204 | (NP_414818.1 or NP_417342.1 or NP_417357.1) and NP_417344.1 | -
xanthine:NAD+ oxidoreductase | H2O + NAD + XAN <-> H+ + NADH + Urate | cytosol | 1.17.1.4, 1.1.1.204 | (NP_414818.1 or NP_417342.1 or NP_417357.1) and NP_417343.1 and NP_417344.1 | -
Deoxyinosine:orthophosphate ribosyltransferase | Phosphate + Deoxyinosine <-> HYXN + deoxyribose-1-phosphate | cytosol | 2.4.2.1 | NP_416902.1 or NP_417084.1 or NP_418799.1 or NP_418801.1 | -
deoxyuridine:orthophosphate 2-deoxy-D-ribosyltransferase | Phosphate + Deoxyuridine <-> Uracil + deoxyribose-1-phosphate | cytosol | 2.4.2.1 | NP_416902.1 or NP_417084.1 or NP_418799.1 or NP_418801.1 | -
purine-nucleoside:phosphate ribosyltransferase | Phosphate + Nebularine <-> Ribose 1-phosphate + Purine | cytosol | 2.4.2.1 | NP_416902.1 or NP_417084.1 or NP_418801.1 | -
Cytidine-5'-monophosphate phosphohydrolase | H2O + CMP -> Phosphate + Cytidine | cytosol | 3.1.3.5 | NP_415013.1 or NP_415201.1 or NP_417224.1 | -
Uridine 5'-monophosphate phosphohydrolase | H2O + UMP -> Phosphate + Uridine | cytosol | 3.1.3.5 | NP_415013.1 or NP_415201.1 or NP_417224.1 | -
Inosine 5'-monophosphate phosphohydrolase | H2O + IMP -> Phosphate + Inosine | cytosol | 3.1.3.5 | NP_415013.1 or NP_415201.1 or NP_417224.1 | -
IMP:NAD+ oxidoreductase | H2O + NAD + IMP <-> H+ + NADH + XMP | cytosol | 1.1.1.205, 1.2.1.14 | NP_417003.1 | -
Xanthosine 5'-phosphate phosphohydrolase | H2O + XMP -> Phosphate + Xanthosine | cytosol | 3.1.3.5 | NP_415013.1 or NP_415201.1 or NP_417224.1 | -
Xanthosine:orthophosphate ribosyltransferase | Phosphate + Xanthosine -> Ribose 1-phosphate + XAN | cytosol | 2.4.2.1 | NP_416902.1 or NP_417084.1 or NP_418801.1 | -
Guanosine 5'-monophosphate phosphohydrolase | H2O + GMP -> Phosphate + Guanosine | cytosol | 3.1.3.5 | NP_415013.1 or NP_415201.1 or NP_417224.1 | -
Thymidylate 5'-phosphohydrolase | H2O + dTMP -> Phosphate + Thymidine | cytosol | 3.1.3.5 | NP_415013.1 or NP_415201.1 or NP_417224.1 | -
2'-Deoxycytidine 5'-monophosphate phosphohydrolase | H2O + dCMP -> Phosphate + Deoxycytidine | cytosol | 3.1.3.5 | NP_415013.1 or NP_415201.1 or NP_417224.1 | -
2'-Deoxyguanosine 5'-monophosphate phosphohydrolase | H2O + dGMP -> Phosphate + Deoxyguanosine | cytosol | 3.1.3.5 | NP_415013.1 or NP_415201.1 or NP_417224.1 | -
2'-Deoxyadenosine 5'-monophosphate phosphohydrolase | H2O + dAMP -> Phosphate + Deoxyadenosine | cytosol | 3.1.3.5 | NP_415013.1 or NP_415201.1 or NP_417224.1 | -
2'-Deoxyuridine 5'-monophosphate phosphohydrolase | H2O + dUMP -> Phosphate + Deoxyuridine | cytosol | 3.1.3.5 | NP_415013.1 or NP_415201.1 or NP_417224.1 | -
Nicotinamide ribonucleotide phosphohydrolase | H2O + Nicotinamide ribonucleotide -> Phosphate + N-Ribosylnicotinamide | cytosol | 3.1.3.5 | NP_415013.1 or NP_415201.1 or NP_417224.1 | -
N-Ribosylnicotinamide:orthophosphate ribosyltransferase | Phosphate + N-Ribosylnicotinamide -> H+ + Ribose 1-phosphate + Nicotinamide | cytosol | 2.4.2.1 | NP_416902.1 or NP_417084.1 or NP_418801.1 | -
Nicotinate D-ribonucleotide phosphohydrolase | H2O + Nicotinate ribonucleotide -> Phosphate + Nicotinate D-ribonucleoside | cytosol | 3.1.3.5 | NP_415013.1 or NP_415201.1 or NP_417224.1 | -
Nicotinate D-ribonucleoside:orthophosphate ribosyltransferase | Phosphate + Nicotinate D-ribonucleoside -> H+ + Ribose 1-phosphate + Niacin | cytosol | 2.4.2.1 | NP_416902.1 or NP_417084.1 or NP_418801.1 | -
5'-ribonucleotide phosphohydrolase | H2O + 5'-Ribonucleotide -> Phosphate + H+ + Ribonucleoside | cytosol | 3.1.3.5 | NP_415013.1 or NP_415201.1 or NP_417224.1 | -
5'-nucleotidase (dIMP) | H2O + dIMP -> Phosphate + Deoxyinosine | cytosol | 3.1.3.5 | NP_415013.1 or NP_415201.1 or NP_417224.1 | -
6-thioinosine 5'-monophosphate:NAD+ oxidoreductase | H2O + NAD + 6-Thioinosine 5'-monophosphate <-> H+ + NADH + 6-Thioxanthine 5'-monophosphate | cytosol | 1.1.1.205, 1.2.1.14 | NP_417003.1 | -